Vitamin B12 metabolism in Sarcina nov ERR171270
Subsystem of AGORA2 Sarcina nov ERR171270, a genome-scale metabolic model of Sarcina nov ERR171270, version 2.01. It holds 14 reactions and 8 genes.

1. Cobinamide adenyltransferase, EC 2.5.1.17
   ATP + Cobinamide + proton <-> Adenosyl cobinamide + triphosphate(5-)  (cytosol)
   Genes: ERR171270.contigs.RAST.CDS.452
   MetaNetX MNXR81868

2. Adenosyl cobinamide kinase, EC 2.7.1.156
   Adenosyl cobinamide + ATP -> Adenosyl cobinamide phosphate + ADP + proton  (cytosol)
   Genes: ERR171270.contigs.RAST.CDS.2783
   MetaNetX MNXR81559

3. Adenosyl cobinamide phosphate guanyltransferase, EC 2.7.1.156
   Adenosyl cobinamide phosphate + GTP + proton -> Adenosine-GDP-cobinamide + Diphosphate  (cytosol)
   Genes: ERR171270.contigs.RAST.CDS.2783
   MetaNetX MNXR356

4. Adenosylcobalamin 5-phosphate synthase, EC 3.1.3.73
   Adenosine-GDP-cobinamide + N1-(alpha-D-ribosyl)-5,6-dimethylbenzimidazole -> Adenosylcobalamin + GMP + proton  (cytosol)
   Genes: ERR171270.contigs.RAST.CDS.2782
   MetaNetX MNXR81563

5. Adenosyl cobinamide kinase (GTP), EC 2.7.1.156
   Adenosyl cobinamide + GTP -> Adenosyl cobinamide phosphate + GDP + proton  (cytosol)
   Genes: ERR171270.contigs.RAST.CDS.2783
   MetaNetX MNXR85460

6. Oxygen Independent coproporphyrinogen-III oxidase, EC 1.3.99.22
   2 S-Adenosyl-L-methionine + Coproporphyrinogen III -> 2 Carbon dioxide + 2 5-Deoxyadenosine + 2 L-methionine + Protoporphyrinogen IX  (cytosol)
   MetaNetX MNXR1273

7. cob(I)yrinic acid a,c-diamide adenosyltransferase, EC 2.5.1.17
   ATP + Cob(I)yrinate a,c diamide + proton -> Adenosyl cobyrinate diamide + triphosphate(5-)  (cytosol)
   Genes: ERR171270.contigs.RAST.CDS.452
   MetaNetX MNXR82082

8. adenosylcobyric acid synthase (glutamine-hydrolysing), EC 6.3.5.10
   Adenosyl cobyrinate diamide + 4 ATP + 4 L-glutamine + 4 Water -> adenosyl-cobyric acid + 4 ADP + 4 L-glutamate + 4 proton + 4 hydrogenphosphate  (cytosol)
   Genes: ERR171270.contigs.RAST.CDS.2772
   MetaNetX MNXR81554

9. adenosylcobinamide-phosphate synthase, EC 6.3.1.10
   adenosyl-cobyric acid + 1-Aminopropan-2-ol + ATP -> Adenosyl cobinamide + ADP + proton + hydrogenphosphate  (cytosol)
   Genes: ERR171270.contigs.RAST.CDS.2779
   MetaNetX MNXR81553

10. adenosylcobinamide-phosphate synthase, EC 6.3.1.10
   adenosyl-cobyric acid + D-1-Aminopropan-2-ol O-phosphate + ATP -> Adenosyl cobinamide phosphate + ADP + proton + hydrogenphosphate  (cytosol)
   Genes: ERR171270.contigs.RAST.CDS.2779
   MetaNetX MNXR469

11. alpha-ribazole 5-phosphate phosphatase, EC 3.1.3.-
   N1-(5-Phospho-alpha-D-ribosyl)-5,6-dimethylbenzimidazole + Water -> hydrogenphosphate + N1-(alpha-D-ribosyl)-5,6-dimethylbenzimidazole  (cytosol)
   Genes: ERR171270.contigs.RAST.CDS.2780
   MetaNetX MNXR4671

12. threonine-phosphate decarboxylase, EC 4.1.1.81
   proton + L-Threonine O-3-phosphate -> D-1-Aminopropan-2-ol O-phosphate + Carbon dioxide  (cytosol)
   Genes: ERR171270.contigs.RAST.CDS.2778
   MetaNetX MNXR5061

13. S adenosyl L methionine uroporphyrinogen III C methyltransferase
   S-Adenosyl-L-methionine + Uroporphyrinogen III <-> S-Adenosyl-L-homocysteine + proton + Precorrin 1  (cytosol)
   Genes: ERR171270.contigs.RAST.CDS.2545
   MetaNetX MNXR5475

14. S adenosyl L methionine precorrin 1 C methyltransferase
   S-Adenosyl-L-methionine + Precorrin 1 <-> S-Adenosyl-L-homocysteine + dihydrosirohydrochlorin  (cytosol)
   Genes: ERR171270.contigs.RAST.CDS.2545
   MetaNetX MNXR6043